pyrimidine conversions in Bacillus anthracis str. 'Ames Ancestor'
Subsystem of Bacillus anthracis str. 'Ames Ancestor' SEED model (ModelSEED/ProjectNotebooks), a genome-scale metabolic model of Bacillus anthracis str. 'Ames Ancestor'. It holds 32 reactions and 23 genes.

- H2O + 2',3'-Cyclic UMP → 3'-UMP in the cytosol. 2',3'-Cyclic UMP 3'-nucleotidohydrolase (EC 3.1.4.16), encoded by peg.4312.
- ATP + CMP ⇌ ADP + CDP in the cytosol. ATP:CMP phosphotransferase (EC 2.7.4.14), encoded by peg.1704.
- ATP + CDP ⇌ ADP + CTP in the cytosol. ATP:nucleoside-diphosphate phosphatransferase (EC 2.7.4.6), encoded by peg.1722.
- ATP + NH3 + UTP ⇌ ADP + Phosphate + CTP + 2 H+ in the cytosol. UTP:ammonia ligase(ADP-forming) (EC 6.3.4.2), encoded by peg.5473.
- H2O + dCMP → Phosphate + H+ + Deoxycytidine in the cytosol. 2'-Deoxycytidine 5'-monophosphate phosphohydrolase (EC 3.1.3.5), encoded by (peg.3211) or (peg.4289).
- H2O + H+ + Deoxycytidine → NH3 + Deoxyuridine in the cytosol. Deoxycytidine aminohydrolase (EC 3.5.4.5), encoded by (peg.2041) or (peg.2932) or (peg.4482).
- ATP + Deoxyuridine ⇌ ADP + dUMP in the cytosol. ATP:deoxyuridine 5'-phosphotransferase (EC 2.7.1.21), encoded by peg.5464.
- 5-10-Methylenetetrahydrofolate + dUMP → dTMP + Dihydrofolate in the cytosol. 5,10-Methylenetetrahydrofolate:dUMP C-methyltransferase (EC 2.1.1.45), encoded by peg.2362.
- ATP + dTMP ⇌ ADP + dTDP in the cytosol. ATP:dTMP phosphotransferase (EC 2.7.4.9), encoded by peg.333.
- ATP + dTDP ⇌ ADP + TTP in the cytosol. ATP:nucleoside-diphosphate phosphatransferase (EC 2.7.4.6), encoded by peg.1722.
- ATP + Thymidine ⇌ ADP + dTMP in the cytosol. ATP:thymidine 5'-phosphotransferase (EC 2.7.1.21), encoded by peg.5464.
- H2O + dTMP → Phosphate + H+ + Thymidine in the cytosol. Thymidylate 5'-phosphohydrolase (EC 3.1.3.5), encoded by (peg.3211) or (peg.4289).
- Phosphate + H+ + Deoxyuridine ⇌ Uracil + deoxyribose-1-phosphate in the cytosol. deoxyuridine:orthophosphate 2-deoxy-D-ribosyltransferase (EC 2.4.2.1), encoded by (peg.1671) or (peg.2040) or (peg.4274 and peg.4275).
- Uracil + PRPP → PPi + UMP in the cytosol. UMP:pyrophosphate phosphoribosyltransferase (EC 2.4.2.9), encoded by peg.4005.
- H2O + UMP → Phosphate + H+ + Uridine in the cytosol. Uridine 5'-monophosphate phosphohydrolase (EC 3.1.3.5), encoded by (peg.3211) or (peg.4289).
- ITP + Uridine ⇌ IDP + UMP in the cytosol. ITP:uridine 5'-phosphotransferase (EC 2.7.1.48), encoded by (peg.3075) or (peg.3134) or (peg.4561).
- ATP + IDP ⇌ ADP + ITP in the cytosol. ATP:nucleoside-diphosphate phosphatransferase (EC 2.7.4.6), encoded by peg.1722.
- ATP + Uridine ⇌ ADP + UMP in the cytosol. ATP:uridine 5'-phosphotransferase (EC 2.7.1.48), encoded by (peg.3075) or (peg.3134) or (peg.4561).
- GTP + Uridine ⇌ GDP + UMP in the cytosol. GTP:uridine 5'-phosphotransferase (EC 2.7.1.48), encoded by (peg.3075) or (peg.3134) or (peg.4561).
- ATP + dUDP ⇌ ADP + dUTP in the cytosol. ATP:nucleoside-diphosphate phosphatransferase (EC 2.7.4.6), encoded by peg.1722.
- H2O + 2',3'-Cyclic CMP → 3'-CMP in the cytosol. 2',3'-Cyclic CMP 3'-nucleotidohydrolase (EC 3.1.4.16), encoded by peg.4312.
- ATP + UDP ⇌ ADP + UTP in the cytosol. ATP:nucleoside-diphosphate phosphatransferase (EC 2.7.4.6), encoded by peg.1722.
- UTP + Cytidine ⇌ UDP + CMP in the cytosol. UTP:cytidine 5'-phosphotransferase (EC 2.7.1.48), encoded by (peg.3075) or (peg.3134) or (peg.4561).
- H2O + ATP + L-Glutamine + UTP → ADP + Phosphate + L-Glutamate + CTP + 2 H+ in the cytosol. UTP:ammonia ligase(ADP-forming) (EC 6.3.4.2), encoded by peg.5473.
- NADPH + H+ + trdox ⇌ NADP + trdrd in the cytosol. TRDR (EC 1.8.1.9), encoded by (peg.2852) or (peg.5080) or (peg.5294).
- ATP + dCMP ⇌ ADP + dCDP in the cytosol. ATP:CMP phosphotransferase (EC 2.7.4.14), encoded by peg.1704.
- ATP + dCDP ⇌ ADP + dCTP in the cytosol. ATP:nucleoside-diphosphate phosphatransferase (EC 2.7.4.6), encoded by peg.1722.
- H2O + CMP → Phosphate + H+ + Cytidine in the cytosol. Cytidine-5'-monophosphate phosphohydrolase (EC 3.1.3.5), encoded by (peg.3211) or (peg.4289).
- GTP + Cytidine ⇌ GDP + CMP in the cytosol. GTP:cytidine 5'-phosphotransferase (EC 2.7.1.48), encoded by (peg.3075) or (peg.3134) or (peg.4561).
- Phosphate + H+ + Cytidine ⇌ Cytosine + Ribose 1-phosphate in the cytosol. Cytidine:orthophosphate alpha-D-ribosyltransferase (EC 2.4.2.2), encoded by (peg.2040) or (peg.4274).
- H2O + H+ + Cytidine → NH3 + Uridine in the cytosol. Cytidine aminohydrolase (EC 3.5.4.5), encoded by (peg.2041) or (peg.2932) or (peg.4482).
- ATP + Cytidine ⇌ ADP + CMP in the cytosol. ATP:cytidine 5'-phosphotransferase (EC 2.7.1.48), encoded by (peg.3075) or (peg.3134) or (peg.4561).

Genes: peg.3211, peg.4289, peg.333, peg.4312, peg.1704, peg.1722, peg.3075, peg.3134, peg.4561, peg.2362, peg.2041, peg.2932, peg.4482, peg.5464, peg.2040, peg.4274, peg.2852, peg.5080, peg.5294, peg.5473, peg.4005, peg.1671, peg.4275